# Biosynthesis of secondary metabolites - Salinivibrio costicola (part 3 of 3)
KEGG pathway scot01110
Organism: Salinivibrio costicola (Prokaryotes > Bacteria > other Gammaproteobacteria > Salinivibrio)
Projected from a reference pathway through KEGG orthologs, so not all of it need apply to this organism.

## Further reactions
  L-Proline <=> (S)-1-Pyrroline-5-carboxylate. L-Proline + NADP+ <=> (S)-1-Pyrroline-5-carboxylate + NADPH + H+ (R01251, EC 1.5.1.2). Catalysed by pyrroline-5-carboxylate reductase: HBA18_11475.
  L-Proline <=> (S)-1-Pyrroline-5-carboxylate. L-Proline + Quinone <=> (S)-1-Pyrroline-5-carboxylate + Hydroquinone (R01253, EC 1.5.5.2). Catalysed by RHH-type transcriptional regulator, proline utilization regulon repressor / proline dehydrogenase / delta 1-pyrroline-5-carboxylate dehydrogenase: putA (HBA18_15920).
  ATP + Glycerol <=> ADP + sn-Glycerol 3-phosphate (R00847, EC 2.7.1.30). Catalysed by glycerol kinase: glpK (HBA18_15270).
  Links Glycerol and Glycerone. Glycerol + NAD+ <=> Glycerone + NADH + H+ (R01034, EC 1.1.1.6). Catalysed by glycerol dehydrogenase: HBA18_05825.
  CDP-diacylglycerol <=> Phosphatidylserine. CDP-diacylglycerol + L-Serine <=> CMP + Phosphatidylserine (R01800, EC 2.7.8.8). Catalysed by CDP-diacylglycerol---serine O-phosphatidyltransferase: pssA (HBA18_12710).
  Phosphatidylserine <=> Phosphatidylethanolamine. Phosphatidylserine <=> Phosphatidylethanolamine + CO2 (R02055, EC 4.1.1.65). Catalysed by phosphatidylserine decarboxylase: psd (HBA18_12295).
  Phosphatidate <=> CDP-diacylglycerol. CTP + Phosphatidate <=> Diphosphate + CDP-diacylglycerol (R01799, EC 2.7.7.41). Catalysed by phosphatidate cytidylyltransferase: HBA18_03450.
  Phosphatidate <=> 1-Acyl-sn-glycerol 3-phosphate. Phosphatidate + CoA <=> 1-Acyl-sn-glycerol 3-phosphate + Acyl-CoA (R02241, EC 2.3.1.51). Catalysed by 1-acyl-sn-glycerol-3-phosphate acyltransferase: HBA18_11615.
  Phosphatidylcholine <=> 1,2-Diacyl-sn-glycerol. Phosphatidylcholine + H2O <=> 1,2-Diacyl-sn-glycerol + Choline phosphate (R01312, EC 3.1.4.3). Catalysed by phospholipase C: HBA18_15470.
  1,2-Diacyl-sn-glycerol <=> Phosphatidate. ATP + 1,2-Diacyl-sn-glycerol <=> ADP + Phosphatidate (R02240, EC 2.7.1.107). Catalysed by diacylglycerol kinase (ATP): HBA18_15090, HBA18_16125; diacylglycerol kinase (ATP): HBA18_15240.
  Phosphatidylethanolamine <=> 1,2-Diacyl-sn-glycerol. Phosphatidylethanolamine + H2O <=> 1,2-Diacyl-sn-glycerol + Ethanolamine phosphate (R02052, EC 3.1.4.3). Catalysed by phospholipase C: HBA18_15470.
  ADP <=> ATP. ATP + NDP <=> ADP + Nucleoside triphosphate (R00331, EC 2.7.4.6). Catalysed by nucleoside-diphosphate kinase: ndk (HBA18_10600).
  L-Glutamate 5-semialdehyde <=> L-Glutamyl 5-phosphate. L-Glutamate 5-semialdehyde + Orthophosphate + NADP+ <=> L-Glutamyl 5-phosphate + NADPH + H+ (R03313, EC 1.2.1.41). Catalysed by glutamate-5-semialdehyde dehydrogenase: HBA18_03835.
  N-Acetyl-L-glutamate 5-semialdehyde <=> N-Acetyl-L-glutamate 5-phosphate. N-Acetyl-L-glutamate 5-semialdehyde + Orthophosphate + NADP+ <=> N-Acetyl-L-glutamate 5-phosphate + NADPH + H+ (R03443, EC 1.2.1.38). Catalysed by N-acetyl-gamma-glutamyl-phosphate reductase: argC (HBA18_01050).
  sn-Glycerol 3-phosphate <=> Glycerone phosphate. sn-Glycerol 3-phosphate + NAD+ <=> Glycerone phosphate + NADH + H+ (R00842, EC 1.1.1.94). Catalysed by glycerol-3-phosphate dehydrogenase (NAD(P)+): gpsA (HBA18_00895).
  sn-Glycerol 3-phosphate <=> Glycerone phosphate. sn-Glycerol 3-phosphate + NADP+ <=> Glycerone phosphate + NADPH + H+ (R00844, EC 1.1.1.94). Catalysed by glycerol-3-phosphate dehydrogenase (NAD(P)+): gpsA.
  sn-Glycerol 3-phosphate <=> Glycerone phosphate. sn-Glycerol 3-phosphate + FAD <=> Glycerone phosphate + FADH2 (R00848, EC 1.1.5.3). Catalysed by glycerol-3-phosphate dehydrogenase: glpA (HBA18_08485), glpD (HBA18_15265); glycerol-3-phosphate dehydrogenase subunit B: glpB (HBA18_08480); glycerol-3-phosphate dehydrogenase subunit C: glpC (HBA18_08475).
  sn-Glycerol 3-phosphate <=> 1-Acyl-sn-glycerol 3-phosphate. sn-Glycerol 3-phosphate + Acyl-CoA <=> 1-Acyl-sn-glycerol 3-phosphate + CoA (R00851, EC 2.3.1.15). Catalysed by glycerol-3-phosphate O-acyltransferase: plsB (HBA18_00470).
  sn-Glycerol 3-phosphate <=> 1-Acyl-sn-glycerol 3-phosphate. Acyl phosphate + sn-Glycerol 3-phosphate <=> 1-Acyl-sn-glycerol 3-phosphate + Orthophosphate (R12241, EC 2.3.1.275). Catalysed by acyl phosphate:glycerol-3-phosphate acyltransferase: plsY (HBA18_01685).
  D-Ribulose 5-phosphate <=> D-Xylulose 5-phosphate (R01529, EC 5.1.3.1). Catalysed by ribulose-phosphate 3-epimerase: HBA18_01150.
  2-Polyprenyl-6-methoxyphenol <=> 2-Polyprenyl-6-methoxy-1,4-benzoquinone. 2-Polyprenyl-6-methoxyphenol + Oxygen <=> 2-Polyprenyl-6-methoxy-1,4-benzoquinone + H2O (R08773, EC 1.14.13.-). Catalysed by 2-octaprenyl-6-methoxyphenol hydroxylase: ubiH.
  2-Polyprenyl-6-methoxy-1,4-benzoquinone <=> 2-Polyprenyl-3-methyl-6-methoxy-1,4-benzoquinone. 2-Polyprenyl-6-methoxy-1,4-benzoquinone + S-Adenosyl-L-methionine <=> 2-Polyprenyl-3-methyl-6-methoxy-1,4-benzoquinone + S-Adenosyl-L-homocysteine (R08774). Catalysed by demethylmenaquinone methyltransferase / 2-methoxy-6-polyprenyl-1,4-benzoquinol methylase: ubiE.
  2-Polyprenyl-3-methyl-6-methoxy-1,4-benzoquinone <=> 2-Polyprenyl-3-methyl-5-hydroxy-6-methoxy-1,4-benzoquinone. 2-Polyprenyl-3-methyl-6-methoxy-1,4-benzoquinone + Reduced acceptor + Oxygen <=> 2-Polyprenyl-3-methyl-5-hydroxy-6-methoxy-1,4-benzoquinone + Acceptor + H2O (R08775, EC 1.14.13.-). Catalysed by 3-demethoxyubiquinol 3-hydroxylase: HBA18_04085.
  D-Fructose 6-phosphate <=> D-Fructose 1,6-bisphosphate. ATP + D-Fructose 6-phosphate <=> ADP + D-Fructose 1,6-bisphosphate (R00756, EC 2.7.1.11). Catalysed by 6-phosphofructokinase 1: pfkA (HBA18_00905).
  D-Fructose 1,6-bisphosphate <=> Glycerone phosphate + D-Glyceraldehyde 3-phosphate (R01068, EC 4.1.2.13). Catalysed by fructose-bisphosphate aldolase, class II: fbaA (HBA18_11405).
  D-Glyceraldehyde 3-phosphate <=> Glycerone phosphate (R01015, EC 5.3.1.1). Catalysed by triosephosphate isomerase (TIM): tpiA (HBA18_00935).
  D-Glyceraldehyde 3-phosphate <=> 3-Phospho-D-glyceroyl phosphate. D-Glyceraldehyde 3-phosphate + Orthophosphate + NAD+ <=> 3-Phospho-D-glyceroyl phosphate + NADH + H+ (R01061, EC 1.2.1.12). Catalysed by glyceraldehyde 3-phosphate dehydrogenase (phosphorylating): HBA18_07125, gapA (HBA18_09705).
  D-Glyceraldehyde 3-phosphate + D-Fructose 6-phosphate <=> D-Erythrose 4-phosphate + D-Xylulose 5-phosphate. D-Fructose 6-phosphate + D-Glyceraldehyde 3-phosphate <=> D-Erythrose 4-phosphate + D-Xylulose 5-phosphate (R01067, EC 2.2.1.1). Catalysed by transketolase: tkt (HBA18_15645).
  D-Glyceraldehyde 3-phosphate + Sedoheptulose 7-phosphate <=> D-Xylulose 5-phosphate + D-Ribose 5-phosphate. Sedoheptulose 7-phosphate + D-Glyceraldehyde 3-phosphate <=> D-Ribose 5-phosphate + D-Xylulose 5-phosphate (R01641, EC 2.2.1.1). Catalysed by transketolase: tkt.
  D-Ribose 5-phosphate <=> 5-Phospho-alpha-D-ribose 1-diphosphate. ATP + D-Ribose 5-phosphate <=> AMP + 5-Phospho-alpha-D-ribose 1-diphosphate (R01049, EC 2.7.6.1). Catalysed by ribose-phosphate pyrophosphokinase: HBA18_04150.
  D-Ribose 5-phosphate <=> D-Ribulose 5-phosphate (R01056, EC 5.3.1.6). Catalysed by ribose 5-phosphate isomerase A: rpiA (HBA18_02795).
  D-Glyceraldehyde 3-phosphate + Sedoheptulose 7-phosphate <=> D-Erythrose 4-phosphate + D-Fructose 6-phosphate. Sedoheptulose 7-phosphate + D-Glyceraldehyde 3-phosphate <=> D-Erythrose 4-phosphate + D-Fructose 6-phosphate (R08575, EC 2.2.1.2). Catalysed by transaldolase: tal (HBA18_15640).
  D-Fructose 6-phosphate <=> D-Fructose 1,6-bisphosphate. D-Fructose 1,6-bisphosphate + H2O <=> D-Fructose 6-phosphate + Orthophosphate (R00762, EC 3.1.3.11). Catalysed by fructose-1,6-bisphosphatase II: glpX (HBA18_00960); fructose-1,6-bisphosphatase I: fbp (HBA18_11945).
  2-Oxoadipate <=> Glutaryl-CoA. 2-Oxoadipate + CoA + NAD+ <=> Glutaryl-CoA + CO2 + NADH + H+ (R01933, EC 1.2.1.-). Catalysed by dihydrolipoyl dehydrogenase: HBA18_01080, lpdA; 2-oxoglutarate dehydrogenase E2 component (dihydrolipoamide succinyltransferase): odhB.
  Indole <=> L-Tryptophan. L-Serine + Indole <=> L-Tryptophan + H2O (R00674, EC 4.2.1.20). Catalysed by tryptophan synthase alpha chain: trpA; tryptophan synthase beta chain: trpB.
  L-Arginine <=> L-Citrulline. L-Arginine + H2O <=> L-Citrulline + Ammonia (R00552, EC 3.5.3.6). Catalysed by arginine deiminase: arcA (HBA18_02155), arcA (HBA18_11585).
  Prephenate <=> 3-(4-Hydroxyphenyl)pyruvate. Prephenate + NAD+ <=> 3-(4-Hydroxyphenyl)pyruvate + CO2 + NADH + H+ (R01728, EC 1.3.1.12). Catalysed by chorismate mutase / prephenate dehydrogenase: tyrA.
  Demethylphosphinothricin <=> N-Acetyldemethylphosphinothricin. Demethylphosphinothricin + Acetyl-CoA <=> N-Acetyldemethylphosphinothricin + CoA (R08871, EC 2.3.1.183). Catalysed by phosphinothricin acetyltransferase: HBA18_07525.
  N-Acetylphosphinothricin <=> L-Phosphinothricin. Acetyl-CoA + L-Phosphinothricin <=> CoA + N-Acetylphosphinothricin (R08938, EC 2.3.1.183). Catalysed by phosphinothricin acetyltransferase: HBA18_07525.
  Isocitrate <=> Oxalosuccinate. Isocitrate + NADP+ <=> Oxalosuccinate + NADPH + H+ (R01899, EC 1.1.1.42). Catalysed by isocitrate dehydrogenase: icd (HBA18_09425).
  Oxalosuccinate <=> 2-Oxoglutarate. Oxalosuccinate <=> 2-Oxoglutarate + CO2 (R00268, EC 1.1.1.42). Catalysed by isocitrate dehydrogenase: icd.
  (S)-Malate <=> Fumarate. (S)-Malate <=> Fumarate + H2O (R01082, EC 4.2.1.2). Catalysed by fumarate hydratase, class I: HBA18_07685; fumarate hydratase, class II: HBA18_16175.
  D-Glucose 1-phosphate <=> alpha-D-Glucose 6-phosphate (R00959, EC 5.4.2.2). Catalysed by phosphoglucomutase: pgm (HBA18_04915).
  alpha-D-Glucose 6-phosphate <=> beta-D-Glucose 6-phosphate (R02739, EC 5.1.3.15, 5.3.1.9). Catalysed by glucose-6-phosphate 1-epimerase: HBA18_09710; glucose-6-phosphate isomerase: pgi (HBA18_12130).
  beta-D-Glucose 6-phosphate <=> D-Glucono-1,5-lactone 6-phosphate. beta-D-Glucose 6-phosphate + NADP+ <=> D-Glucono-1,5-lactone 6-phosphate + NADPH + H+ (R02736, EC 1.1.1.363, 1.1.1.49). Catalysed by glucose-6-phosphate 1-dehydrogenase: HBA18_14375.
  D-Glucono-1,5-lactone 6-phosphate <=> 6-Phospho-D-gluconate. D-Glucono-1,5-lactone 6-phosphate + H2O <=> 6-Phospho-D-gluconate (R02035, EC 3.1.1.31). Catalysed by 6-phosphogluconolactonase: pgl (HBA18_14370).
  6-Phospho-D-gluconate <=> D-Ribulose 5-phosphate. 6-Phospho-D-gluconate + NADP+ <=> D-Ribulose 5-phosphate + CO2 + NADPH + H+ (R01528, EC 1.1.1.44). Catalysed by 6-phosphogluconate dehydrogenase: gnd (HBA18_14365).
  6-Phospho-D-gluconate <=> D-Ribulose 5-phosphate. 6-Phospho-D-gluconate + NAD+ <=> D-Ribulose 5-phosphate + CO2 + NADH + H+ (R10221, EC 1.1.1.343). Catalysed by 6-phosphogluconate dehydrogenase: gnd.
  beta-D-Glucose 6-phosphate <=> D-Glucono-1,5-lactone 6-phosphate. beta-D-Glucose 6-phosphate + NAD+ <=> D-Glucono-1,5-lactone 6-phosphate + NADH + H+ (R10907, EC 1.1.1.363). Catalysed by glucose-6-phosphate 1-dehydrogenase: HBA18_14375.
  alpha-D-Glucose 6-phosphate <=> beta-D-Fructose 6-phosphate (R02740, EC 5.3.1.9). Catalysed by glucose-6-phosphate isomerase: pgi.
  alpha-D-Glucose 6-phosphate <=> D-Fructose 6-phosphate (R13199, EC 5.3.1.9). Catalysed by glucose-6-phosphate isomerase: pgi.
  D-Glucose 1-phosphate <=> D-Glucose 6-phosphate (R08639, EC 5.4.2.2). Catalysed by phosphoglucomutase: pgm.
  D-Gluconic acid <=> 6-Phospho-D-gluconate. ATP + D-Gluconic acid <=> ADP + 6-Phospho-D-gluconate (R01737, EC 2.7.1.12). Catalysed by gluconokinase: HBA18_15140.
  D-Glucose 6-phosphate <=> D-Fructose 6-phosphate (R00771, EC 5.3.1.9). Catalysed by glucose-6-phosphate isomerase: pgi.
  1D-myo-Inositol 3-phosphate <=> myo-Inositol. 1D-myo-Inositol 3-phosphate + H2O <=> myo-Inositol + Orthophosphate (R01187, EC 3.1.3.25). Catalysed by myo-inositol-1(or 4)-monophosphatase: suhB (HBA18_10655).
  Starch <=> D-Glucose 1-phosphate. Starch + Orthophosphate <=> Amylose + D-Glucose 1-phosphate (R02111, EC 2.4.1.1). Catalysed by glycogen phosphorylase: HBA18_13605; 4-alpha-glucanotransferase: malQ (HBA18_13610); pullulanase: pulA (HBA18_13595).
  Starch <=> Maltose + Dextrin. Starch <=> Dextrin + Maltose (R02112, EC 3.2.1.1). Catalysed by alpha-amylase: HBA18_09645, HBA18_10925.
  Maltodextrin <=> Maltose. Maltodextrin + H2O <=> Maltose (R11262, EC 3.2.1.1). Catalysed by alpha-amylase: HBA18_09645, HBA18_10925.
  L-Homoserine <=> O-Succinyl-L-homoserine. Succinyl-CoA + L-Homoserine <=> CoA + O-Succinyl-L-homoserine (R01777, EC 2.3.1.46). Catalysed by homoserine O-succinyltransferase/O-acetyltransferase: metA (HBA18_01540).
  O-Succinyl-L-homoserine <=> Succinate + L-Cystathionine. O-Succinyl-L-homoserine + L-Cysteine <=> L-Cystathionine + Succinate (R03260, EC 2.5.1.48). Catalysed by cystathionine gamma-synthase: metB (HBA18_01020).
  Succinate <=> Succinyl-CoA. ATP + Succinate + CoA <=> ADP + Orthophosphate + Succinyl-CoA (R00405, EC 6.2.1.5). Catalysed by succinyl-CoA synthetase alpha subunit: sucD (HBA18_04975); succinyl-CoA synthetase beta subunit: sucC (HBA18_04970).
  Succinate <=> Fumarate. Quinone + Succinate <=> Hydroquinone + Fumarate (R02164, EC 1.3.5.1). Catalysed by succinate dehydrogenase flavoprotein subunit: sdhA (HBA18_04950); succinate dehydrogenase iron-sulfur subunit: HBA18_04955; succinate dehydrogenase cytochrome b subunit: sdhC (HBA18_04940); succinate dehydrogenase membrane anchor subunit: sdhD (HBA18_04945); succinate dehydrogenase flavoprotein subunit: frdA (HBA18_12320); succinate dehydrogenase iron-sulfur subunit: HBA18_12325; succinate dehydrogenase subunit C: frdC (HBA18_12330); succinate dehydrogenase subunit D: frdD (HBA18_12335).
  L-Threonine <=> Glycine. L-Threonine <=> Glycine + Acetaldehyde (R00751, EC 4.1.2.48). Catalysed by threonine aldolase: ltaE (HBA18_08645).
  L-Threonine <=> 2-Oxobutanoate. L-Threonine <=> 2-Oxobutanoate + Ammonia (R00996, EC 4.3.1.19). Catalysed by threonine dehydratase: eutB, ilvA.
  Fe-coproporphyrin III <=> Coproporphyrin III. Fe-coproporphyrin III + 2 H+ <=> Coproporphyrin III + Fe2+ (R11329, EC 4.99.1.9). Catalysed by protoporphyrin/coproporphyrin ferrochelatase: hemH.
  Aminofructose 6-phosphate <=> Iminoerythrose 4-phosphate. Aminofructose 6-phosphate + D-Ribose 5-phosphate <=> Iminoerythrose 4-phosphate + Sedoheptulose 7-phosphate (R06590, EC 2.2.1.1). Catalysed by transketolase: tkt.
  AMP <=> ADP. ATP + AMP <=> 2 ADP (R00127, EC 2.7.4.3). Catalysed by adenylate kinase: adk (HBA18_04835).
  IMP <=> 1-(5'-Phosphoribosyl)-5-formamido-4-imidazolecarboxamide. IMP + H2O <=> 1-(5'-Phosphoribosyl)-5-formamido-4-imidazolecarboxamide (R01127, EC 3.5.4.10). Catalysed by phosphoribosylaminoimidazolecarboxamide formyltransferase / IMP cyclohydrolase: purH (HBA18_12570).
  IMP <=> Xanthosine 5'-phosphate. IMP + NAD+ + H2O <=> Xanthosine 5'-phosphate + NADH + H+ (R01130, EC 1.1.1.205). Catalysed by IMP dehydrogenase: guaB (HBA18_10550).
  Xanthosine 5'-phosphate <=> Xanthine. Xanthosine 5'-phosphate + Diphosphate <=> Xanthine + 5-Phospho-alpha-D-ribose 1-diphosphate (R02142, EC 2.4.2.22, 2.4.2.8). Catalysed by hypoxanthine phosphoribosyltransferase: hpt (HBA18_02450); xanthine phosphoribosyltransferase: gpt (HBA18_03815).
  Xanthosine 5'-phosphate <=> Xanthosine. Xanthosine 5'-phosphate + H2O <=> Xanthosine + Orthophosphate (R02719, EC 3.1.3.5). Catalysed by 5'-nucleotidase: HBA18_13990; 5'/3'-nucleotidase: surE (HBA18_02990); 5'-nucleotidase / UDP-sugar diphosphatase: HBA18_04215.
  Xanthosine <=> Xanthine. Xanthosine + Orthophosphate <=> Xanthine + alpha-D-Ribose 1-phosphate (R02297, EC 2.4.2.1). Catalysed by purine-nucleoside phosphorylase: deoD (HBA18_15600).
  L-Asparagine <=> L-Aspartate. L-Asparagine + H2O <=> L-Aspartate + Ammonia (R00485, EC 3.5.1.1). Catalysed by L-asparaginase: ansA (HBA18_09680).
  Sulfate <=> Adenylyl sulfate. ATP + Sulfate <=> Diphosphate + Adenylyl sulfate (R00529, EC 2.7.7.4). Catalysed by sulfate adenylyltransferase subunit 1: cysN (HBA18_12020); sulfate adenylyltransferase subunit 2: cysD (HBA18_12025).
  L-Asparagine <=> L-Aspartate. ATP + L-Aspartate + L-Glutamine + H2O <=> AMP + Diphosphate + L-Asparagine + L-Glutamate (R00578, EC 6.3.5.4). Catalysed by asparagine synthase (glutamine-hydrolysing): asnB (HBA18_04850), asnB (HBA18_09070).
  Ethanol <=> Acetaldehyde. Ethanol + NAD+ <=> Acetaldehyde + NADH + H+ (R00754, EC 1.1.1.1). Catalysed by S-(hydroxymethyl)glutathione dehydrogenase / alcohol dehydrogenase: HBA18_14850; acetaldehyde dehydrogenase / alcohol dehydrogenase: adhE (HBA18_09310); alcohol dehydrogenase: yiaY (HBA18_15295).
  5-Phosphoribosylamine <=> 5-Phospho-alpha-D-ribose 1-diphosphate. 5-Phosphoribosylamine + Diphosphate + L-Glutamate <=> L-Glutamine + 5-Phospho-alpha-D-ribose 1-diphosphate + H2O (R01072, EC 2.4.2.14). Catalysed by amidophosphoribosyltransferase: purF (HBA18_09965).
  L-Leucine <=> 4-Methyl-2-oxopentanoate. L-Leucine + 2-Oxoglutarate <=> 4-Methyl-2-oxopentanoate + L-Glutamate (R01090, EC 2.6.1.42). Catalysed by branched-chain amino acid aminotransferase: ilvE.
  Butanoyl-CoA <=> Crotonoyl-CoA. Butanoyl-CoA + NAD+ <=> Crotonoyl-CoA + NADH + H+ (R01171, EC 1.3.1.44). Catalysed by enoyl-[acyl-carrier protein] reductase / trans-2-enoyl-CoA reductase (NAD+): HBA18_05435.
  Apo-[acyl-carrier protein] <=> Acyl-carrier protein. CoA + Apo-[acyl-carrier protein] <=> Adenosine 3',5'-bisphosphate + Acyl-carrier protein (R01625, EC 2.7.8.7). Catalysed by holo-[acyl-carrier protein] synthase: HBA18_02935.
  (S)-3-Hydroxybutanoyl-CoA <=> Acetoacetyl-CoA. (S)-3-Hydroxybutanoyl-CoA + NAD+ <=> Acetoacetyl-CoA + NADH + H+ (R01975, EC 1.1.1.35). Catalysed by 3-hydroxyacyl-CoA dehydrogenase / enoyl-CoA hydratase / 3-hydroxybutyryl-CoA epimerase: fadJ (HBA18_10060); 3-hydroxyacyl-CoA dehydrogenase / enoyl-CoA hydratase / 3-hydroxybutyryl-CoA epimerase / enoyl-CoA isomerase: fadB (HBA18_00080).
  N-Acetylornithine <=> N-Acetyl-L-glutamate 5-semialdehyde. N-Acetylornithine + 2-Oxoglutarate <=> N-Acetyl-L-glutamate 5-semialdehyde + L-Glutamate (R02283, EC 2.6.1.11). Catalysed by acetylornithine/N-succinyldiaminopimelate aminotransferase: HBA18_01175.
  (S)-3-Hydroxybutanoyl-CoA <=> Crotonoyl-CoA. (S)-3-Hydroxybutanoyl-CoA <=> Crotonoyl-CoA + H2O (R03026, EC 4.2.1.17). Catalysed by 3-hydroxyacyl-CoA dehydrogenase / enoyl-CoA hydratase / 3-hydroxybutyryl-CoA epimerase: fadJ; 3-hydroxyacyl-CoA dehydrogenase / enoyl-CoA hydratase / 3-hydroxybutyryl-CoA epimerase / enoyl-CoA isomerase: fadB.
  (S,S)-Butane-2,3-diol <=> (S)-Acetoin. (S,S)-Butane-2,3-diol + NAD+ <=> (S)-Acetoin + NADH + H+ (R03707, EC 1.1.1.76). Catalysed by meso-butanediol dehydrogenase / (S,S)-butanediol dehydrogenase / diacetyl reductase: HBA18_05830.
  5-Phosphoribosylamine <=> 5'-Phosphoribosylglycinamide. ATP + 5-Phosphoribosylamine + Glycine <=> ADP + Orthophosphate + 5'-Phosphoribosylglycinamide (R04144, EC 6.3.4.13). Catalysed by phosphoribosylamine---glycine ligase: purD (HBA18_12575).
  5'-Phosphoribosylglycinamide <=> 5'-Phosphoribosyl-N-formylglycinamide. 10-Formyltetrahydrofolate + 5'-Phosphoribosylglycinamide <=> Tetrahydrofolate + 5'-Phosphoribosyl-N-formylglycinamide (R04325, EC 2.1.2.2). Catalysed by phosphoribosylglycinamide formyltransferase 1: purN (HBA18_03670).
  5'-Phosphoribosyl-N-formylglycinamide <=> 2-(Formamido)-N1-(5'-phosphoribosyl)acetamidine. ATP + 5'-Phosphoribosyl-N-formylglycinamide + L-Glutamine + H2O <=> ADP + Orthophosphate + 2-(Formamido)-N1-(5'-phosphoribosyl)acetamidine + L-Glutamate (R04463, EC 6.3.5.3). Catalysed by phosphoribosylformylglycinamidine synthase: purL (HBA18_10495).
  2-(Formamido)-N1-(5'-phosphoribosyl)acetamidine <=> Aminoimidazole ribotide. ATP + 2-(Formamido)-N1-(5'-phosphoribosyl)acetamidine <=> ADP + Orthophosphate + Aminoimidazole ribotide (R04208, EC 6.3.3.1). Catalysed by phosphoribosylformylglycinamidine cyclo-ligase: purM (HBA18_03675).
  Aminoimidazole ribotide <=> 5-Carboxyamino-1-(5-phospho-D-ribosyl)imidazole. ATP + Aminoimidazole ribotide + HCO3- <=> ADP + Orthophosphate + 5-Carboxyamino-1-(5-phospho-D-ribosyl)imidazole (R07404, EC 6.3.4.18). Catalysed by 5-(carboxyamino)imidazole ribonucleotide synthase: HBA18_13210.
  5-Carboxyamino-1-(5-phospho-D-ribosyl)imidazole <=> 1-(5-Phospho-D-ribosyl)-5-amino-4-imidazolecarboxylate (R07405, EC 5.4.99.18). Catalysed by 5-(carboxyamino)imidazole ribonucleotide mutase: purE (HBA18_13205).
  1-(5-Phospho-D-ribosyl)-5-amino-4-imidazolecarboxylate <=> 1-(5'-Phosphoribosyl)-5-amino-4-(N-succinocarboxamide)-imidazole. ATP + 1-(5-Phospho-D-ribosyl)-5-amino-4-imidazolecarboxylate + L-Aspartate <=> ADP + Orthophosphate + 1-(5'-Phosphoribosyl)-5-amino-4-(N-succinocarboxamide)-imidazole (R04591, EC 6.3.2.6). Catalysed by phosphoribosylaminoimidazole-succinocarboxamide synthase: purC (HBA18_03955).
  1-(5'-Phosphoribosyl)-5-amino-4-(N-succinocarboxamide)-imidazole <=> 1-(5'-Phosphoribosyl)-5-amino-4-imidazolecarboxamide. 1-(5'-Phosphoribosyl)-5-amino-4-(N-succinocarboxamide)-imidazole <=> Fumarate + 1-(5'-Phosphoribosyl)-5-amino-4-imidazolecarboxamide (R04559, EC 4.3.2.2). Catalysed by adenylosuccinate lyase: purB (HBA18_09445).
  1-(5'-Phosphoribosyl)-5-amino-4-imidazolecarboxamide <=> 1-(5'-Phosphoribosyl)-5-formamido-4-imidazolecarboxamide. 10-Formyltetrahydrofolate + 1-(5'-Phosphoribosyl)-5-amino-4-imidazolecarboxamide <=> Tetrahydrofolate + 1-(5'-Phosphoribosyl)-5-formamido-4-imidazolecarboxamide (R04560, EC 2.1.2.3). Catalysed by phosphoribosylaminoimidazolecarboxamide formyltransferase / IMP cyclohydrolase: purH.
  (2S,3S)-3-Hydroxy-2-methylbutanoyl-CoA <=> 2-Methylacetoacetyl-CoA. (2S,3S)-3-Hydroxy-2-methylbutanoyl-CoA + NAD+ <=> 2-Methylacetoacetyl-CoA + NADH + H+ (R04203, EC 1.1.1.35). Catalysed by 3-hydroxyacyl-CoA dehydrogenase / enoyl-CoA hydratase / 3-hydroxybutyryl-CoA epimerase: fadJ; 3-hydroxyacyl-CoA dehydrogenase / enoyl-CoA hydratase / 3-hydroxybutyryl-CoA epimerase / enoyl-CoA isomerase: fadB.
  (2S,3S)-3-Hydroxy-2-methylbutanoyl-CoA <=> 2-Methylbut-2-enoyl-CoA. (2S,3S)-3-Hydroxy-2-methylbutanoyl-CoA <=> 2-Methylbut-2-enoyl-CoA + H2O (R04204, EC 4.2.1.17). Catalysed by 3-hydroxyacyl-CoA dehydrogenase / enoyl-CoA hydratase / 3-hydroxybutyryl-CoA epimerase: fadJ; 3-hydroxyacyl-CoA dehydrogenase / enoyl-CoA hydratase / 3-hydroxybutyryl-CoA epimerase / enoyl-CoA isomerase: fadB.
  2-Octaprenyl-6-methoxy-1,4-benzoquinone <=> 2-Octaprenyl-3-methyl-6-methoxy-1,4-benzoquinone. 2-Octaprenyl-6-methoxy-1,4-benzoquinone + S-Adenosyl-L-methionine <=> 2-Octaprenyl-3-methyl-6-methoxy-1,4-benzoquinone + S-Adenosyl-L-homocysteine (R04990). Catalysed by demethylmenaquinone methyltransferase / 2-methoxy-6-polyprenyl-1,4-benzoquinol methylase: ubiE.
  2-Octaprenyl-3-methyl-5-hydroxy-6-methoxy-1,4-benzoquinone <=> Ubiquinone-8. 2-Octaprenyl-3-methyl-5-hydroxy-6-methoxy-1,4-benzoquinone + S-Adenosyl-L-methionine <=> Ubiquinone-8 + S-Adenosyl-L-homocysteine (R05614, EC 2.1.1.64). Catalysed by 2-polyprenyl-6-hydroxyphenyl methylase / 3-demethylubiquinone-9 3-methyltransferase: ubiG.
  meso-2,3-Butanediol <=> (R)-Acetoin. meso-2,3-Butanediol + NAD+ <=> (R)-Acetoin + NADH + H+ (R10505, EC 1.1.1.-). Catalysed by meso-butanediol dehydrogenase / (S,S)-butanediol dehydrogenase / diacetyl reductase: HBA18_05830.
  UDP-glucose <=> D-Glucose 1-phosphate. UTP + D-Glucose 1-phosphate <=> Diphosphate + UDP-glucose (R00289, EC 2.7.7.9). Catalysed by UTP--glucose-1-phosphate uridylyltransferase: galU (HBA18_01575), galU (HBA18_08915).
  Enzyme N6-(dihydrolipoyl)lysine + NAD+ <=> Enzyme N6-(lipoyl)lysine + NADH + H+ (R07618, EC 1.8.1.4). Catalysed by dihydrolipoyl dehydrogenase: HBA18_01080, lpdA.
  Sinigrin-6-phosphate + H2O <=> Allyl isothiocyanate + Sulfate + D-Glucose 6-phosphate (R13792, EC 3.2.1.86). Catalysed by 6-phospho-beta-glucosidase: HBA18_14735, HBA18_16055.

## Other genes on the map
  glpE (HBA18_00435): thiosulfate sulfurtransferase GlpE [K02439; EC 2.8.1.1]
  plsX (HBA18_08775): phosphate acyltransferase PlsX [K03621; EC 2.3.1.274]
  HBA18_05775: SCP2 domain-containing protein [K24843]

## Modules complete in this genome
  Valine/isoleucine biosynthesis, pyruvate => valine / 2-oxobutanoate => isoleucine (M00019)
  Cysteine biosynthesis, serine => cysteine (M00021)
  Shikimate pathway, phosphoenolpyruvate + erythrose-4P => chorismate (M00022)
  Tryptophan biosynthesis, chorismate => tryptophan (M00023)
  Phenylalanine biosynthesis, chorismate => phenylpyruvate => phenylalanine (M00024)
  C10-C20 isoprenoid biosynthesis, bacteria (M00364)
  Histidine biosynthesis, PRPP => histidine (M00026)
  Glyoxylate cycle (M00012)
  Menaquinone biosynthesis, chorismate (+ polyprenyl-PP) => menaquinol (M00116)
  Ubiquinone biosynthesis, prokaryotes, chorismate (+ polyprenyl-PP) => ubiquinol (M00117)
  Threonine biosynthesis, aspartate => homoserine => threonine (M00018)
  Heme biosynthesis, plants and bacteria, glutamate => heme (M00121)
  C5 isoprenoid biosynthesis, non-mevalonate pathway (M00096)
  Leucine biosynthesis, 2-oxoisovalerate => 2-oxoisocaproate (M00432)
  Siroheme biosynthesis, glutamyl-tRNA => siroheme (M00846)
  Ubiquinone biosynthesis, O2-independent, prokaryotes, chorismate (+ polyprenyl-PP) => ubiquinol (M00989)
